One subsystem of 1739394.0 (lanl/friendlyNets), a genome-scale metabolic model of Porphyromonas sp. HMSC065F10: 5 reactions and 3 genes.
The model file names no subsystems; reactions are grouped by the subsystem or pathway that their identifiers have in BiGG, VMH, KEGG or MetaCyc, so a group may be only a fragment of its pathway.

1. D-Mannose 6-phosphate 1,6-phosphomutase, EC 5.4.2.8
   D-mannose-6-phosphate <-> D-Mannose1-phosphate  (cytosol)
   Genes: WP_070464986.1

2. GTP:alpha-D-mannose-1-phosphate guanylyltransferase, EC 2.7.7.13
   GTP + D-Mannose1-phosphate -> GDP-mannose + PPi  (cytosol)
   Genes: WP_246825320.1 or WP_070463831.1

3. GDP:D-mannose-1-phosphate guanylyltransferase, EC 2.7.7.22
   GDP + D-Mannose1-phosphate -> Phosphate + GDP-mannose  (cytosol)
   Genes: WP_246825320.1 or WP_070463831.1

4. ATP:D-fructose 6-phosphotransferase, EC 2.7.1.1, 2.7.1.4
   ATP + D-Fructose -> 6-O-phosphonato-beta-D-fructofuranose + ADP + H+  (cytosol)

5. D-mannose-6-phosphate aldose-ketose-isomerase, EC 5.3.1.8
   D-mannose-6-phosphate -> 6-O-phosphonato-beta-D-fructofuranose  (cytosol)

Genes: WP_246825320.1, WP_070463831.1, WP_070464986.1

Subsystem: Fructose and mannose metabolism